486698.10 (emmamglass/ProbioticsAndWomensHealth): Histidine metabolism
Organism: Mycobacterium riyadhense
14 reactions and 33 genes.
The model file names no subsystems; reactions are grouped by the subsystem or pathway that their identifiers have in BiGG, VMH, KEGG or MetaCyc, so a group may be only a fragment of its pathway.
Gene identifiers with a prefix, such as mfj:MFLOJ_30930, appear to be sequence matches in KEGG and can belong to other species.

reaction | equation | compartment | EC | gene rule | PMID
Imidazole acetaldehyde:NAD+ oxidoreductase | Imidazole acetaldehyde + H2O + NAD <=> 4-Imidazoleacetate + NADH + 2 H+ | cytosol | 1.2.1.3 | mfj:MFLOJ_30930 or mmal:CKJ54_04045 or mmi:MMAR_0472 or mkn:MKAN_07650 or mkn:MKAN_20970 or mhad:B586_01640 or pspw:BJG93_18705 or mit:OCO_12500 or myo:OEM_12640 or mkn:MKAN_05790 or mkn:MKAN_11260 or mrh:MycrhN_2723 | -
N-Methylhistamine:Oxygen Oxidoreductase (Deaminating) (Copper-Containing) | 3-Methylhistamine + H2O + O2 => Methylimidazoleacetaldehyde + NH3 + H2O2 | cytosol | 1.4.3.4 | mhad:B586_07225 or mcx:BN42_41214 or mmc:Mmcs_1556 | -
4-imidazolone-5-propanoate amidohydrolase | 4-Imidazolone-5-propanoate + H2O => N-Formimino-L-glutamate | cytosol | 3.5.2.7 | vdi:Vdis_2495 | -
Phosphoribosyladenosine Triphosphate:Pyrophosphate Phosphoribosyltransferase | ATP + PRPP => PPi + H+ + Phosphoribosyl-ATP | cytosol | 2.4.2.17 | mkn:MKAN_02295 | -
Phosphoribosyl-Atp Pyrophosphatase | Phosphoribosyl-ATP + H2O => Phosphoribosyl-AMP + PPi + 2 H+ | cytosol | 3.6.1.31 | mkn:MKAN_02300 | -
1-(5-phospho-D-ribosyl)-AMP 1,6-hydrolase | H2O + Phosphoribosyl-AMP <=> phosphoribosylformiminoaicar-phosphate | cytosol | 3.5.4.19 | mtu:Rv1606 | -
1-(5-Phosphoribosyl)-5-[(5-Phosphoribosylamino)Methylideneamino]Imidazole-4-Carboxamide Ketol-Isomerase | phosphoribosylformiminoaicar-phosphate <=> phosphoribulosylformimino-AICAR-phosphate | cytosol | 5.3.1.16 | dau:Daud_1623 | -
GLUTAMIDOTRANS-RXN | phosphoribulosylformimino-AICAR-phosphate + L-Glutamine => L-Glutamate + H+ + D-erythro-imidazol-glycerol-phosphate + AICAR | cytosol | 2.4.2.-, 4.1.3.-, 4.3.2.10 | mhad:B586_12780 or mnv:MNVI_38610 | -
5-Amino-2-oxopentanoate:2-oxoglutarate aminotransferase | imidazole acetol-phosphate + L-Glutamate <=> L-histidinol-phosphate + 2-Oxoglutarate | cytosol | 2.6.1.9 | mti:MRGA423_23770 or mid:MIP_03104 or mhad:B586_18525 or mhad:B586_12790 | -
HISTIDPHOS-RXN | H2O + L-histidinol-phosphate => Phosphate + L-Histidinol | cytosol | 3.1.3.15 | pary:A4V02_02875 or mfj:MFLOJ_19830 | -
Histidinol dehydrogenase | L-Histidinol + NAD <=> NADH + H+ + L-Histidinal | cytosol | 1.1.1.23 | mkn:MKAN_27845 | -
Histidinal dehydrogenase | L-Histidinal + H2O + NAD <=> L-Histidine + NADH + 2 H+ | cytosol | 1.1.1.23 | mkn:MKAN_27845 | -
S-adenosyl-L-methionine:L-histidine Nalpha-methyltransferase | 3 S-Adenosyl-L-methionine + L-Histidine <=> Hercynine + 3 S-Adenosyl-homocysteine + 3 H+ | cytosol | 2.1.1.44 | mhad:B586_03755 or alo:CRK56189 or scl:sce7073 | -
D-erythro-1-(Imidazol-4-yl)glycerol 3-phosphate hydro-lyase | D-erythro-imidazol-glycerol-phosphate => H2O + imidazole acetol-phosphate | cytosol | 4.2.1.19 | mtu:Rv1601 | -

Genes: mfj:MFLOJ_30930, mmal:CKJ54_04045, mmi:MMAR_0472, mkn:MKAN_07650, mkn:MKAN_20970, mhad:B586_01640, pspw:BJG93_18705, mit:OCO_12500, myo:OEM_12640, mkn:MKAN_05790, mkn:MKAN_11260, mrh:MycrhN_2723, mkn:MKAN_27845, mti:MRGA423_23770, mid:MIP_03104, mhad:B586_18525, mhad:B586_12790, mtu:Rv1601, mhad:B586_07225, mcx:BN42_41214, mmc:Mmcs_1556, mhad:B586_03755, alo:CRK56189, scl:sce7073, vdi:Vdis_2495, mkn:MKAN_02300, pary:A4V02_02875, mfj:MFLOJ_19830, mtu:Rv1606, mhad:B586_12780, mnv:MNVI_38610, dau:Daud_1623, mkn:MKAN_02295